One subsystem of Path2Models BMID000000142528, a genome-scale metabolic model of Streptococcus suis (strain JS14): 2 reactions and 2 genes.
The model assigns no subsystems; reactions are grouped by the KEGG pathway of their KEGG reaction, so a group may be only a fragment of its pathway. Arrows are two-way because the pipeline did not curate directions.

1. acetyl-CoA:acetoacetyl-CoA C-acetyltransferase (thioester-hydrolysing, carboxymethyl-forming), EC 2.3.3.10, 4.1.3.5
   H(+) + CoA + (3S)-3-hydroxy-3-methylglutaryl-CoA(5-) <-> acetoacetyl-CoA(4-) + H2O + acetyl-CoA(4-)  (intracellular)
   Genes: SSUJS14_1612

2. Acetyl-CoA:acetyl-CoA C-acetyltransferase, EC 2.3.1.16, 2.3.1.9
   CoA + acetoacetyl-CoA(4-) <-> 2 acetyl-CoA(4-)  (intracellular)
   Genes: SSUJS14_1611

Genes: SSUJS14_1611, SSUJS14_1612

Subsystem: Synthesis and degradation of ketone bodies